KBase model GCF_000759475.1: Porphyrin and chlorophyll metabolism
Organism: Pantoea rwandensis
22 reactions and 15 genes.
The model file names no subsystems; reactions are grouped by the subsystem or pathway that their identifiers have in BiGG, VMH, KEGG or MetaCyc, so a group may be only a fragment of its pathway.

- 4 H+ + UroporphyrinogenI <=> 4 CO2 + CoproporphyrinogenI in the cytosol. Uroporphyrinogen I carboxy-lyase (EC 4.1.1.37), encoded by LH22_RS01090.
- ATP + H+ + Cob(I)yrinate diamide <=> Triphosphate + Adenosyl cobyrinate diamide in the cytosol. ATP:cob(I)yrinic acid-a,c-diamide Cobeta-adenosyltransferase (EC 2.5.1.17), encoded by LH22_RS11550.
- ATP + H+ + Cobinamide <=> Triphosphate + Adenosyl cobinamide in the cytosol. ATP:cobinamide Cobeta-adenosyltransferase (EC 2.5.1.17), encoded by LH22_RS11550.
- ATP + Adenosyl cobinamide => ADP + H+ + Adenosyl cobinamide phosphate in the cytosol. Adenosyl cobinamide kinase (EC 2.7.1.156), no gene assigned.
- GTP + Adenosyl cobinamide phosphate => PPi + H+ + Adenosylcobinamide-GDP in the cytosol. Adenosyl cobinamide phosphate guanyltransferase (EC 2.7.7.62), no gene assigned.
- alpha-Ribazole + Adenosylcobinamide-GDP => H+ + GMP + Calomide in the cytosol. Adenosylcobalamin 5'-phosphate synthase (EC 2.7.8.26), no gene assigned.
- 2 5-Aminolevulinate => 2 H2O + H+ + Porphobilinogen in the cytosol. 5-aminolevulinate hydro-lyase (adding 5-aminolevulinate and cyclizing; porphobilinogen-forming) (EC 4.2.1.24), encoded by LH22_RS03550.
- H2O + 4 Porphobilinogen => 4 NH3 + Hydroxymethylbilane in the cytosol. porphobilinogen:(4-[2-carboxyethyl]-3-[carboxymethyl]pyrrol-2-yl)methyltransferase (hydrolysing) (EC 2.5.1.61, 4.3.1.8), encoded by LH22_RS01440.
- Hydroxymethylbilane <=> H2O + UroporphyrinogenIII in the cytosol. Hydroxymethylbilane hydro-lyase(cyclizing) (EC 4.2.1.75), encoded by LH22_RS01445.
- 4 H+ + UroporphyrinogenIII <=> 4 CO2 + CoproporphyrinogenIII in the cytosol. Uroporphyrinogen-III carboxy-lyase (EC 4.1.1.37), encoded by LH22_RS01090.
- 2 S-Adenosyl-L-methionine + CoproporphyrinogenIII <=> 2 CO2 + 2 L-Methionine + ProtoporphyrinogenIX + 2 5'-Deoxyadenosine in the cytosol. coproporphyrinogen-III:S-adenosyl-L-methionine oxidoreductase(decarboxylating) (EC 1.3.98.3, 1.3.99.22), encoded by LH22_RS02495.
- O2 + 2 H+ + CoproporphyrinogenIII <=> 2 H2O + 2 CO2 + ProtoporphyrinogenIX in the cytosol. Coproporphyrinogen:oxygen oxidoreductase(decarboxylating) (EC 1.3.3.3), encoded by LH22_RS08115.
- 5-Aminolevulinate <=> L-Glutamate1-semialdehyde in the cytosol. (S)-4-Amino-5-oxopentanoate 4,5-aminomutase (EC 5.4.3.8), encoded by LH22_RS18035.
- NADPH + H+ + L-Glutamyl-tRNA-Glu <=> NADP + L-Glutamate1-semialdehyde + tRNA-Glu in the cytosol. L-glutamate-semialdehyde: NADP+ oxidoreductase(L-glutamyl-tRNA(Glu)-forming) (EC 1.2.1.70), encoded by LH22_RS10680.
- ATP + L-Glutamate + tRNA-Glu => PPi + AMP + H+ + L-Glutamyl-tRNA-Glu in the cytosol. L-Glutamate:tRNA(Glu) ligase (AMP-forming) (EC 6.1.1.17, 6.1.1.24), encoded by LH22_RS08260.
- 2 H+ + Siroheme <=> Sirohydrochlorin + Fe2+ in the cytosol. S-Adenosyl-L-methionine:uroporphyrin-III C-methyltransferase (EC 4.99.1.4), encoded by LH22_RS03825 and LH22_RS06820.
- O2 + 4 H+ + 4 Fe2+ <=> 2 H2O + 4 fe3 in the cytosol. Fe(II):oxygen oxidoreductase (EC 1.16.3.1), encoded by LH22_RS15515.
- Protoporphyrin + Fe2+ <=> Heme + 2 H+ in the cytosol. protoheme ferro-lyase (protoporphyrin-forming) (EC 4.99.1.1), encoded by LH22_RS16850.
- H2O + Heme + Farnesyldiphosphate <=> PPi + H+ + hemeO in the cytosol. protoheme IX farnesyltransferase (EC 2.5.1.-), encoded by LH22_RS17100.
- Nicotinate ribonucleotide + Dimethylbenzimidazole => H+ + Niacin + alpha-Ribazole 5'-phosphate in the cytosol. Nicotinate-nucleotide:dimethylbenzimidazole phospho-D-ribosyltransferase (EC 2.4.2.21), no gene assigned.
- H2O + alpha-Ribazole 5'-phosphate => Phosphate + alpha-Ribazole in the cytosol. alpha-ribazole 5-phosphate phosphatase (EC 3.1.3.73), no gene assigned.
- NAD + Precorrin 2 => NADH + 2 H+ + Sirohydrochlorin in the cytosol. S-Adenosyl-L-methionine:uroporphyrin-III C-methyltransferase (EC 1.3.1.76), no gene assigned.